L-lysine biosynthesis I in an organism or community that the file does not name
Subsystem of SRR22360836_bin.2 (ParkinsonLab/Chicken_microbiome), a genome-scale metabolic model of an organism or community that the file does not name. It holds 7 reactions and 4 genes.

reaction | equation | compartment | EC | gene rule | PMID
rxn00337_c0: ATP:L-aspartate 4-phosphotransferase | ATP + L-Aspartate <=> ADP + 4-Phospho-L-aspartate | cytosol | 2.7.2.4 | - | -
rxn01643_c0: L-Aspartate-4-semialdehyde:NADP+ oxidoreductase (phosphorylating) | Phosphate + NADP + L-Aspartate4-semialdehyde <=> H+ + NADPH + 4-Phospho-L-aspartate | cytosol | 1.2.1.11 | k141_116964_3257_2280 | -
rxn01644_c0: L-Aspartate-4-semialdehyde hydro-lyase (adding pyruvate and cyclizing) | Pyruvate + L-Aspartate4-semialdehyde => H2O + H+ + (2S,4S)-4-Hydroxy-2,3,4,5-tetrahydrodipicolinate | cytosol | 4.3.3.7, 4.2.1.52 | k141_62411_1826_975 | -
rxn02928_c0: 2,3,4,5-Tetrahydrodipicolinate:NAD+ oxidoreductase | H+ + NADH + (2S,4S)-4-Hydroxy-2,3,4,5-tetrahydrodipicolinate => H2O + NAD + tetrahydrodipicolinate | cytosol | 1.17.1.8, 1.3.1.26 | k141_62411_769_29 | -
rxn02929_c0: 2,3,4,5-Tetrahydrodipicolinate:NADP+ oxidoreductase | H+ + NADPH + (2S,4S)-4-Hydroxy-2,3,4,5-tetrahydrodipicolinate => H2O + NADP + tetrahydrodipicolinate | cytosol | 1.17.1.8, 1.3.1.26 | k141_62411_769_29 | -
rxn01974_c0: LL-2,6-Diaminoheptanedioate 2-epimerase | LL-2,6-Diaminopimelate <=> meso-2,6-Diaminopimelate | cytosol | 5.1.1.7 | k141_66020_2771_3586 | -
rxn00313_c0: meso-2,6-diaminoheptanedioate carboxy-lyase (L-lysine-forming) | H+ + meso-2,6-Diaminopimelate => CO2 + L-Lysine | cytosol | 4.1.1.20 | - | -